allOutput (diCenzo-GC/S_meliloti_pSymA_swapping): Reactions with no subsystem (part 1 of 4)
Organism: an organism or community that the file does not name
452 reactions and 316 genes.

- D-mannose-6-phosphate <=> D-fructose-6-phosphate in the cytosol. D-Mannose-6-phosphate ketol-isomerase (EC 5.3.1.8), encoded by Annotated_BL225C.CDS.9943.
- D-Fructose + ATP <=> ADP + D-fructose-6-phosphate in the cytosol. ATP:D-fructose 6-phosphotransferase (EC 2.7.1.1, 2.7.1.4), encoded by Annotated_BL225C.CDS.7262 or Annotated_BL225C.CDS.10412 or Annotated_BL225C.CDS.12446 or Annotated_BL225C.CDS.7265.
- PPi + D-fructose-6-phosphate <=> H+ + Phosphate + D-fructose-1,6-bisphosphate in the cytosol. Pyrophosphate:D-fructose-6-phosphate 1-phosphotransferase (EC 2.7.1.90), encoded by Annotated_BL225C.CDS.9145.
- D-glucose-6-phosphate <=> D-fructose-6-phosphate in the cytosol. D-Glucose-6-phosphate ketol-isomerase (EC 5.3.1.9), encoded by Annotated_BL225C.CDS.9514.
- H2O + LACT <=> D-Glucose + Galactose in the cytosol. Lactose galactohydrolase (EC 3.2.1.108, 3.2.1.23), encoded by Annotated_BL225C.CDS.13372.
- D-Glucose <=> D-Fructose in the cytosol. xylose isomerase (EC 5.3.1.5), encoded by Annotated_BL225C.CDS.9856.
- H2O + Lactulose <=> D-Fructose + Galactose in the cytosol. Lactulose galactohydrolase (EC 3.2.1.108, 3.2.1.23), encoded by Annotated_BL225C.CDS.13372.
- D-Psicose <=> D-Fructose in the cytosol. Psicose isomerase, encoded by Annotated_BL225C.CDS.12910.
- H2O + Methyl beta-D-galactoside <=> Galactose + Methane in the cytosol. Methyl beta D galactoside galactohydrolase (EC 3.2.1.108, 3.2.1.23), encoded by Annotated_BL225C.CDS.13372.
- ATP + Phycite <=> ADP + D-Erythritol 4-phosphate in the cytosol. ATP:erythritol 4-phosphotransferase (EC 2.7.1.27), encoded by Annotated_BL225C.CDS.9191.
- NAD + D-Erythritol 4-phosphate <=> NADH + H+ + D-Erythrulose in the cytosol. Erythritol 4-phosphate dehydrogenase, encoded by Annotated_BL225C.CDS.9188.
- NAD + D-Erythrulose <=> NADH + H+ + cpdERYI3 in the cytosol. D-erythrulose-1-P dehydrogenase, encoded by Annotated_BL225C.CDS.9184.
- NAD + cpdERYI3 <=> NADH + H+ + cpdERYI4 in the cytosol. 3-keto-erythrose-4-phosphate dehydrogenase, encoded by unknown gene.
- cpdERYI4 <=> CO2 + Glycerone-phosphate in the cytosol. 3-keto-erythronate-4-phosphate decarboxylase, encoded by unknown gene.
- H2O + Glycerone-phosphate => H+ + Phosphate + Glycerone in the cytosol. Glycerone phosphate phosphohydrolase (alkaline optimum) (EC 3.1.3.1, 3.1.3.2), encoded by (Annotated_BL225C.CDS.8025 or Annotated_BL225C.CDS.9946) or (Annotated_BL225C.CDS.12810 or Annotated_BL225C.CDS.6990).
- ATP + Ribitol <=> ADP + cpdADO1P in the cytosol. ATP:adonitol 1-phosphotransferase (EC 2.7.1.27), encoded by Annotated_BL225C.CDS.9191.
- NAD + cpdADO1P <=> NADH + H+ + cpdXYL1P in the cytosol. Adonitol 1-phosphate dehydrogenase, encoded by Annotated_BL225C.CDS.9190.
- cpdXYL1P <=> cpdRIB1P in the cytosol. L-xylulose 1-phosphate aldolase, encoded by Annotated_BL225C.CDS.9191.
- H2O + cpdARA1P <=> H+ + ADP + cpdRIB1P in the cytosol. Adonitol 1-phosphate dehydrogenase, encoded by Annotated_BL225C.CDS.9190.
- cpdRIB1P <=> Phosphate + D-Ribulose in the cytosol. D-ribulose 1-phosphate phosphatase, encoded by Annotated_BL225C.CDS.9185.
- ATP + L-Lyxitol <=> ADP + cpdARA1P in the cytosol. ATP:L-arabitol 1-phosphotransferase (EC 2.7.1.27), encoded by Annotated_BL225C.CDS.9191.
- Succinylbenzoyl-CoA => CoA + 1-4-Dihydroxy-2-naphthoate in the cytosol. O-Succinylbenzoyl-CoA 1,4-dihydroxy-2-naphthoate-lyase (EC 4.1.3.36), encoded by unknown gene.
- Isopentenyldiphosphate + all-trans-Hexaprenyl diphosphate => PPi + all-trans-Heptaprenyl diphosphate in the cytosol. trans-hexaprenyltranstransferase (EC 2.5.1.-, 2.5.1.30), encoded by unknown gene.
- Isopentenyldiphosphate + all-trans-Heptaprenyl diphosphate => PPi + Farnesylfarnesylgeraniol in the cytosol. rxn12008 (EC 2.5.1.-), encoded by unknown gene.
- H+ + Isochorismate + 2-Oxoglutarate => Pyruvate + CO2 + SHCHC in the cytosol. isochorismate:2-oxoglutarate:cyclodienyltransferase(decarboxylating, (EC 2.5.1.64, 4.1.1.71, 4.1.3.-), encoded by unknown gene.
- TPP + ALCTT <=> Pyruvate + 2-Hydroxyethyl-ThPP in the cytosol. 2-Acetolactate pyruvate-lyase (carboxylating) (EC 2.2.1.6), encoded by Annotated_BL225C.CDS.9066 and Annotated_BL225C.CDS.9065.
- FAD + H2O + D-Alanine <=> FADH2 + Pyruvate + NH3 in the cytosol. D-Amino acid dehydrogenase (EC 1.4.99.1), encoded by Annotated_BL225C.CDS.7497 or Annotated_BL225C.CDS.9893.
- 2-Hydroxyethyl-ThPP + 2-Oxobutyrate <=> TPP + 2-Aceto-2-hydroxybutanoate in the cytosol. (S)-2-Aceto-2-hydroxybutanoate pyruvate-lyase (carboxylating) (EC 2.2.1.6), encoded by Annotated_BL225C.CDS.9066 and Annotated_BL225C.CDS.9065.
- 0.0001 CoA + 0.0001 NADH + 0.0001 NAD + 0.0001 NADP + 0.0001 NADPH + 0.0001 Pyridoxal phosphate + 0.0001 Mg + 0.0001 fe3 + 0.0001 Fe2+ + 0.0001 K+ + 0.0001 Zn2+ + 0.017751 Peptidoglycan polymer (n subunits) + 0.0001 Ubiquinone-8 + 0.0001 GSH + 5.2742e-05 Spermidine + 0.0001 Mn2+ + 0.0001 Tetrahydrofolate + 0.0001 FAD + 0.0001 FADH2 + 0.0001 TPP + 0.012899 Phosphatidylglycerol dioctadec-11-enoyl + 0.0001 5-10-Methylenetetrahydrofolate + 0.00026356 Putrescine + 0.0001 PAN + 0.02467 Glycogen + 0.0001 Calomide + 0.0001 Co2+ + 0.0001 Folate + 0.0033073 1,2-Diacyl-sn-glycerol dioctadec-11-enoyl + 0.0001 Riboflavin + 0.043525 phosphatidylethanolamine dioctadec-11-enoyl + 0.0001 Na+ + 0.0001 BIOT + 0.0001 Holo-[carboxylase] + 0.0001 Oxidized glutathione + 0.0001 Ca2+ + 0.0071853 core oligosaccharide lipid A + 0.0027253 cardiolipin tetraoctadec-11-enoyl + 0.097369 Lecithin + 0.0033778 cpdOL + 1.0222 Poly-beta-hydroxybutyrate + 0.024919 cpdEPSLn + 0.0062297 cpdEPSHn + 0.00090612 DNA + 0.0022966 RNA + 0.00045458 Protein => 0.017751 Peptidoglycan polymer (n-1 subunits) + 0.02467 glycogen(n-1) + Biomass + 1.0222 ((R)-3-Hydroxybutanoyl)(n-2) + 0.024919 cpdEPSLn1 + 0.0062297 cpdEPSHn1 in the cytosol. Bulk soil biomass reaction, no gene assigned.
- ((R)-3-Hydroxybutanoyl)(n-2) + 2 (R)-3-Hydroxybutanoyl-CoA <=> 2 CoA + Poly-beta-hydroxybutyrate in the cytosol. poly-beta-hydroxybutyrate synthesis (EC 2.3.1.-), encoded by Annotated_BL225C.CDS.8612.
- 0.017751 Peptidoglycan polymer (n subunits) + 5.2742e-05 Spermidine + 0.012899 Phosphatidylglycerol dioctadec-11-enoyl + 0.00026356 Putrescine + 0.02467 Glycogen + 0.0033073 1,2-Diacyl-sn-glycerol dioctadec-11-enoyl + 0.043525 phosphatidylethanolamine dioctadec-11-enoyl + 0.0071853 core oligosaccharide lipid A + 0.0027253 cardiolipin tetraoctadec-11-enoyl + 0.097369 Lecithin + 0.0033778 cpdOL + 1.0222 Poly-beta-hydroxybutyrate + 0.049837 cpdEPSLn + 0.012459 cpdEPSHn + 0.00090612 DNA + 0.0022966 RNA + 0.00045458 Protein + 0.0008927 cpdNodF => 0.017751 Peptidoglycan polymer (n-1 subunits) + 0.02467 glycogen(n-1) + Biomass + 1.0222 ((R)-3-Hydroxybutanoyl)(n-2) + 0.049837 cpdEPSLn1 + 0.012459 cpdEPSHn1 in the cytosol. Rhizosphere soil biomass reaction, no gene assigned.
- Glycogen + H+ + Phosphate <=> glycogen(n-1) + Glucose-1-phosphate in the cytosol. cpd00155 phosphorylase, encoded by Annotated_BL225C.CDS.9805.
- glycogen(n-1) + ADPglucose <=> Glycogen + ADP in the cytosol. glycogen synthase (ADPGlc) (EC 2.4.1.21), encoded by Annotated_BL225C.CDS.9808 or Annotated_BL225C.CDS.13524.
- Glycogen [cytosol] + 3 H+ [cytosol] + L-Arginine [cytosol] + L-Alanine [cytosol] + L-Aspartate [cytosol] + Palmitate [cytosol] + 0.01 cpdSymCoF [cytosol] + cpdFixed [cytosol] => L-Alanine [extracellular space] + cpdFixed [extracellular space] + glycogen(n-1) [cytosol] + L-Aspartate [extracellular space]. Nitrogen fixing symbiosis reaction, no gene assigned.
- Peptidoglycan polymer (n-1 subunits) + Undecaprenyl-diphospho-N-acetylmuramoyl--N-acetylglucosamine-L-ala-D-glu-meso-2-6-diaminopimeloyl-D-ala-D-ala <=> Peptidoglycan polymer (n subunits) + Bactoprenyl diphosphate in the cytosol. Peptidoglycan subunit synthesis, encoded by Annotated_BL225C.CDS.10422 or Annotated_BL225C.CDS.10665 or Annotated_BL225C.CDS.7768 or Annotated_BL225C.CDS.10860 or Annotated_BL225C.CDS.8095 or Annotated_BL225C.CDS.12591.
- cpdEPSHn1 + cpdEPSi11 => cpdEPSHn + Bactoprenyl diphosphate in the cytosol. HMW Succinoglycan biosynthesis, encoded by Annotated_BL225C.CDS.12314 and Annotated_BL225C.CDS.12331.
- cpdEPSHn + cpdEPSLn1 => cpdEPSLn + cpdEPSHn1 in the cytosol. HMW Succinoglycan cleavage, encoded by Annotated_BL225C.CDS.12320 or Annotated_BL225C.CDS.12342.
- cpdEPSLn1 + cpdEPSi11 => cpdEPSLn + Bactoprenyl diphosphate in the cytosol. LMW Succinoglycan biosynthesis, encoded by Annotated_BL225C.CDS.12314 and Annotated_BL225C.CDS.12324.
- 100 H2O + 100 ATP + 31.05 dGTP + 18.95 TTP + 18.95 dATP + 31.05 dCTP => DNA + 100 PPi + 100 H+ + 100 Phosphate + 100 ADP in the cytosol. DNA synthesis, encoded by Annotated_BL225C.CDS.8368 and Annotated_BL225C.CDS.10254 and Annotated_BL225C.CDS.9278 and unknown genes and Annotated_BL225C.CDS.10234 and (Annotated_BL225C.CDS.10075 or Annotated_BL225C.CDS.11588 or Annotated_BL225C.CDS.8055) and (Annotated_BL225C.CDS.7689 or Annotated_BL225C.CDS.8028) and Annotated_BL225C.CDS.8366 and Annotated_BL225C.CDS.8299 and unknown gene and (Annotated_BL225C.CDS.9707 or Annotated_BL225C.CDS.8795) and Annotated_BL225C.CDS.1244 and Annotated_BL225C.CDS.8202 and Annotated_BL225C.CDS.8066 and (Annotated_BL225C.CDS.7951 or Annotated_BL225C.CDS.7149) and Annotated_BL225C.CDS.10471 and Annotated_BL225C.CDS.9098 and Annotated_BL225C.CDS.10576 and Annotated_BL225C.CDS.10000 and unknown gene and Annotated_BL225C.CDS.9118 and Annotated_BL225C.CDS.7965.
- ATP + 1,2-Diacyl-sn-glycerol didodecanoyl <=> ADP + 1,2-didodecanoyl-sn-glycerol 3-phosphate in the cytosol. diacylglycerol kinase (n-C12:0) (EC 2.7.1.107), encoded by Annotated_BL225C.CDS.8767.
- 1,2-didodecanoyl-sn-glycerol 3-phosphate + CTP <=> PPi + CDP-1,2-didodecanoylglycerol in the cytosol. CDP-diacylglycerol synthetase (n-C12:0) (EC 2.7.7.41), encoded by Annotated_BL225C.CDS.7272 or Annotated_BL225C.CDS.8272.
- Glycerol-3-phosphate + CDP-1,2-didodecanoylglycerol <=> CMP + Phosphatidylglycerophosphate didodecanoyl in the cytosol. Phosphatidylglycerol synthase (n-C12:0) (EC 2.7.8.5), encoded by Annotated_BL225C.CDS.7270 or Annotated_BL225C.CDS.7936.
- H2O + Phosphatidylglycerophosphate didodecanoyl => H+ + Phosphate + Phosphatidylglycerol didodecanoyl in the cytosol. phosphatidylglycerol phosphate phosphatase (n-C14:0) (EC 3.1.3.27), encoded by Annotated_BL225C.CDS.10213.
- L-Serine + CDP-1,2-didodecanoylglycerol => H+ + CMP + phosphatidylserine didodecanoyl in the cytosol. Phosphatidylserine syntase (n-C12:0) (EC 2.7.8.8), encoded by Annotated_BL225C.CDS.7888 or (Annotated_BL225C.CDS.4598).
- 2 H+ + phosphatidylserine didodecanoyl <=> CO2 + phosphatidylethanolamine didodecanoyl in the cytosol. Phosphatidylserine decarboxylase (n-C12:0) (EC 4.1.1.65), encoded by Annotated_BL225C.CDS.7887.
- ATP + 1,2-Diacyl-sn-glycerol ditetradecanoyl <=> ADP + 1,2-ditetradecanoyl-sn-glycerol 3-phosphate in the cytosol. diacylglycerol kinase (n-C14:0) (EC 2.7.1.107), encoded by Annotated_BL225C.CDS.8767.
- Myristoyl-ACP + 1-tetradecanoyl-sn-glycerol 3-phosphate <=> ACP + 1,2-ditetradecanoyl-sn-glycerol 3-phosphate in the cytosol. 1-tetradecanoyl-sn-glycerol 3-phosphate O-acyltransferase (n-C14:0) (EC 2.3.1.51), encoded by Annotated_BL225C.CDS.7271 or Annotated_BL225C.CDS.7185.
- tetradecenoate + H+ + ATP + ACP => PPi + AMP + Tetradecenoyl-ACP in the cytosol. acyl-[acyl-carrier-protein] synthetase  (n-C14:1) (EC 6.2.1.20), encoded by unknown gene.
- H+ + Malonyl-acyl-carrierprotein- + Tetradecenoyl-ACP => CO2 + ACP + 3-oxo-cis-palm-9-eoyl-[acyl-carrier protein] in the cytosol. 3-oxoacyl-[acyl-carrier-protein] synthase (n-C16:1) (EC 2.3.1.41), encoded by Annotated_BL225C.CDS.11559 and Annotated_BL225C.CDS.11558.
- H+ + ATP + ACP + octadecenoate <=> PPi + AMP + Octadecenoyl-ACP in the cytosol. acyl-[acyl-carrier-protein] synthetase  (n-C18:1) (EC 6.2.1.20), encoded by unknown gene.
- Octadecenoyl-ACP + 1-octadec-11-enoyl-sn-glycerol 3-phosphate => ACP + 1,2-dioctadec-11-enoyl-sn-glycerol 3-phosphate in the cytosol. 1-octadec-7-enoyl-sn-glycerol 3-phosphate O-acyltransferase (n-C18:1) (EC 2.3.1.51), encoded by Annotated_BL225C.CDS.7271 or Annotated_BL225C.CDS.7185.
- 16 NADP + 8 H2O + 7 CO2 + 7 ACP + Octadecanoyl-ACP => 16 NADPH + 23 H+ + 7 Malonyl-acyl-carrierprotein- + Acetoacetyl-ACP in the cytosol. C180SN, encoded by unknown gene.
- H+ + Malonyl-acyl-carrierprotein- + 2-methylbutyryl-ACP => CO2 + ACP + 4-methyl-3-oxo-hexanoyl-ACP in the cytosol. 4-methyl-3-oxo-hexanoyl-ACP:malonyl-[acyl-carrier-protein] C-acyltransferase (decarboxylating) (EC 2.3.1.0), encoded by (Annotated_BL225C.CDS.7989 and (Annotated_BL225C.CDS.7910 or Annotated_BL225C.CDS.8884 or Annotated_BL225C.CDS.8885)) or Annotated_BL225C.CDS.10488.
- cpdNFIM1 + cpdNFIM6 <=> ACP + cpdNFIM7 in the cytosol. Nod factor acyltransferase, encoded by Annotated_BL225C.CDS.11573.
- 3-Hydroxyoctodecanoyl-ACP + Ornithine <=> ACP + cpdOLi in the cytosol. Lyso-ornithine lipid biosynthesis, encoded by Annotated_BL225C.CDS.7174.
- trans-Octodec-2-enoyl-ACP + cpdOLi <=> cpdOL + ACP in the cytosol. Ornithine lipid biosynthesis, encoded by Annotated_BL225C.CDS.7185.
- ACP + 2-Methylbutyryl-CoA => CoA + 2-methylbutyryl-ACP in the cytosol. 2-methylbutanoyl-CoA:[acyl-carrier-protein] transferase (EC 2.3.1.0), encoded by Annotated_BL225C.CDS.7907.
- ACP + Isovaleryl-CoA => CoA + isovaleryl-ACP in the cytosol. 3-methylbutanoyl-CoA:[acyl-carrier-protein] transferase (EC 2.3.1.0), encoded by unknown gene.
- H+ + Malonyl-acyl-carrierprotein- + isovaleryl-ACP => CO2 + ACP + 5-methyl-3-oxo-hexanoyl-ACP in the cytosol. 3-methylbutanoyl-ACP:malonyl-[acyl-carrier-protein] C-acyltransferase (decarboxylating) (EC 2.3.1.0), encoded by (Annotated_BL225C.CDS.7989 and (Annotated_BL225C.CDS.7910 or Annotated_BL225C.CDS.8884 or Annotated_BL225C.CDS.8885)) or Annotated_BL225C.CDS.10488.
- Octadecanoyl-ACP + 1-octadecanoyl-sn-glycerol 3-phosphate <=> ACP + 1,2-dioctadecanoyl-sn-glycerol 3-phosphate in the cytosol. 1-octadecanoyl-sn-glycerol 3-phosphate O-acyltransferase (n-C18:0) (EC 2.3.1.51), encoded by Annotated_BL225C.CDS.7271 or Annotated_BL225C.CDS.7185.
- ATP + 1,2-Diacyl-sn-glycerol dioctadecanoyl <=> ADP + 1,2-dioctadecanoyl-sn-glycerol 3-phosphate in the cytosol. diacylglycerol kinase (n-C18:0) (EC 2.7.1.107), encoded by Annotated_BL225C.CDS.8767.
- 1,2-dioctadecanoyl-sn-glycerol 3-phosphate + CTP <=> PPi + CDP-1,2-dioctadecanoylglycerol in the cytosol. CDP-diacylglycerol synthetase (n-C18:0) (EC 2.7.7.41), encoded by Annotated_BL225C.CDS.7272 or Annotated_BL225C.CDS.8272.
- Glycerol-3-phosphate + CDP-1,2-dioctadecanoylglycerol <=> CMP + Phosphatidylglycerophosphate dioctadecanoyl in the cytosol. Phosphatidylglycerol synthase (n-C18:0) (EC 2.7.8.5), encoded by Annotated_BL225C.CDS.7270 or Annotated_BL225C.CDS.7936.
- H2O + Phosphatidylglycerophosphate dioctadecanoyl => H+ + Phosphate + Phosphatidylglycerol dioctadecanoyl in the cytosol. phosphatidylglycerol phosphate phosphatase (n-C18:0) (EC 3.1.3.27), encoded by Annotated_BL225C.CDS.10213.
- 2 Phosphatidylglycerol dioctadecanoyl <=> Glycerol + Stearoylcardiolipin (B. subtilis) in the cytosol. stearoyl-cardiolipin synthase, encoded by (Annotated_BL225C.CDS.8292 or Annotated_BL225C.CDS.8020) or (Annotated_BL225C.CDS.948).
- 2 Phosphatidylglycerol dioctadec-11-enoyl <=> cardiolipin tetraoctadec-11-enoyl + Glycerol in the cytosol. cardiolipin synthase (periplasmic, n-C18:1), encoded by Annotated_BL225C.CDS.8292.
- 2 Phosphatidylglycerol dihexadecanoyl <=> Glycerol + Palmitoylcardiolipin (B. subtilis) in the cytosol. palmitoyl-cardiolipin synthase, encoded by (Annotated_BL225C.CDS.8292 or Annotated_BL225C.CDS.8020) or (Annotated_BL225C.CDS.948).
- 2 Phosphatidylglycerol ditetradecanoyl <=> Glycerol + Myristoylcardiolipin (B. subtilis) in the cytosol. myristoyl-cardiolipin synthase, encoded by (Annotated_BL225C.CDS.8292 or Annotated_BL225C.CDS.8020) or (Annotated_BL225C.CDS.948).
- 2 Diisoheptadecanoylphosphatidylglycerol <=> Glycerol + Isoheptadecanoylcardiolipin (B. subtilis) in the cytosol. isoheptadecanoyl-cardiolipin synthase, encoded by (Annotated_BL225C.CDS.8292 or Annotated_BL225C.CDS.8020) or (Annotated_BL225C.CDS.948).
- 2 Dianteisoheptadecanoylphosphatidylglycerol <=> Glycerol + Anteisoheptadecanoylcardiolipin (B. subtilis) in the cytosol. anteisoheptadecanoyl-cardiolipin synthase, encoded by (Annotated_BL225C.CDS.8292 or Annotated_BL225C.CDS.8020) or (Annotated_BL225C.CDS.948).
- 2 Diisotetradecanoylphosphatidylglycerol <=> Glycerol + Isotetradecanoylcardiolipin (B. subtilis) in the cytosol. isotetradecanoyl-cardiolipin synthase, encoded by (Annotated_BL225C.CDS.8292 or Annotated_BL225C.CDS.8020) or (Annotated_BL225C.CDS.948).
- 2 Diisopentadecanoylphosphatidylglycerol <=> Glycerol + Isopentadecanoylcardiolipin (B. subtilis) in the cytosol. isopentadecanoyl-cardiolipin synthase, encoded by (Annotated_BL225C.CDS.8292 or Annotated_BL225C.CDS.8020) or (Annotated_BL225C.CDS.948).
- 2 Dianteisopentadecanoylphosphatidylglycerol <=> Glycerol + Anteisopentadecanoylcardiolipin (B. subtilis) in the cytosol. anteisopentadecanoyl-cardiolipin synthase, encoded by (Annotated_BL225C.CDS.8292 or Annotated_BL225C.CDS.8020) or (Annotated_BL225C.CDS.948).
- 2 Diisohexadecanoylphosphatidylglycerol <=> Glycerol + Isohexadecanoylcardiolipin (B. subtilis) in the cytosol. isohexadecanoyl-cardiolipin synthase, encoded by (Annotated_BL225C.CDS.8292 or Annotated_BL225C.CDS.8020) or (Annotated_BL225C.CDS.948).
- L-Serine + CDP-1,2-dioctadecanoylglycerol => H+ + CMP + phosphatidylserine dioctadecanoyl in the cytosol. Phosphatidylserine syntase (n-C18:0) (EC 2.7.8.8), encoded by Annotated_BL225C.CDS.7888 or (Annotated_BL225C.CDS.4598).
- 2 H+ + phosphatidylserine dioctadecanoyl <=> CO2 + phosphatidylethanolamine dioctadecanoyl in the cytosol. Phosphatidylserine decarboxylase (n-C18:0) (EC 4.1.1.65), encoded by Annotated_BL225C.CDS.7887.
- NADPH + H+ + 5-methyl-3-oxo-hexanoyl-ACP <=> NADP + 5-methyl-3-hydroxy-hexanoyl-ACP in the cytosol. 5-methyl-3-oxo-hexanoyl-ACP:NADP+ oxidoreductase (EC 1.1.1.0), encoded by (Annotated_BL225C.CDS.9974 or Annotated_BL225C.CDS.7476 or Annotated_BL225C.CDS.8579 or Annotated_BL225C.CDS.12239 or Annotated_BL225C.CDS.11895 or Annotated_BL225C.CDS.11781 or Annotated_BL225C.CDS.9510 or Annotated_BL225C.CDS.10534 or Annotated_BL225C.CDS.10604 or Annotated_BL225C.CDS.8758 or Annotated_BL225C.CDS.9282 or Annotated_BL225C.CDS.7908 or Annotated_BL225C.CDS.10198 or Annotated_BL225C.CDS.9513 or Annotated_BL225C.CDS.13631 or Annotated_BL225C.CDS.11763 or Annotated_BL225C.CDS.13170 or Annotated_BL225C.CDS.9484 or Annotated_BL225C.CDS.11895 or Annotated_BL225C.CDS.8583 or Annotated_BL225C.CDS.7583) or (Annotated_BL225C.CDS.10952 or Annotated_BL225C.CDS.11645 or Annotated_BL225C.CDS.3958).
- 5-methyl-3-hydroxy-hexanoyl-ACP <=> H2O + 5-methyl-trans-hex-2-enoyl-ACP in the cytosol. 5-methyl-3-hydroxy-hexanoyl-ACP hydro-lyase (EC 4.2.1.0), encoded by Annotated_BL225C.CDS.8276 or Annotated_BL225C.CDS.8886.
- NADPH + H+ + 5-methyl-trans-hex-2-enoyl-ACP => NADP + 5-methyl-hexanoyl-ACP in the cytosol. 5-methyl-trans-hex-2-enoyl-ACP:NADP+ oxidoreductase (A-specific) (EC 1.3.1.0), encoded by Annotated_BL225C.CDS.12904.
- H+ + Malonyl-acyl-carrierprotein- + 5-methyl-hexanoyl-ACP => CO2 + ACP + 7-methyl-3-oxo-octanoyl-ACP in the cytosol. 5-methyl-hexanoyl-ACP:malonyl-[acyl-carrier-protein] C-acyltransferase (decarboxylating) (EC 2.3.1.0), encoded by (Annotated_BL225C.CDS.7989 and (Annotated_BL225C.CDS.7910 or Annotated_BL225C.CDS.8884 or Annotated_BL225C.CDS.8885)) or Annotated_BL225C.CDS.10488.
- NADPH + H+ + 7-methyl-3-oxo-octanoyl-ACP <=> NADP + 7-methyl-3-hydroxy-octanoyl-ACP in the cytosol. 7-methyl-3-oxo-octanoyl-ACP:NADP+ oxidoreductase (EC 1.1.1.0), encoded by (Annotated_BL225C.CDS.9974 or Annotated_BL225C.CDS.7476 or Annotated_BL225C.CDS.8579 or Annotated_BL225C.CDS.12239 or Annotated_BL225C.CDS.11895 or Annotated_BL225C.CDS.11781 or Annotated_BL225C.CDS.9510 or Annotated_BL225C.CDS.10534 or Annotated_BL225C.CDS.10604 or Annotated_BL225C.CDS.8758 or Annotated_BL225C.CDS.9282 or Annotated_BL225C.CDS.7908 or Annotated_BL225C.CDS.10198 or Annotated_BL225C.CDS.9513 or Annotated_BL225C.CDS.13631 or Annotated_BL225C.CDS.11763 or Annotated_BL225C.CDS.13170 or Annotated_BL225C.CDS.9484 or Annotated_BL225C.CDS.11895 or Annotated_BL225C.CDS.8583 or Annotated_BL225C.CDS.7583) or (Annotated_BL225C.CDS.10952 or Annotated_BL225C.CDS.11645 or Annotated_BL225C.CDS.3958).
- 7-methyl-3-hydroxy-octanoyl-ACP <=> H2O + 7-methyl-trans-oct-2-enoyl-ACP in the cytosol. 7-methyl-3-hydroxy-octanoyl-ACP hydro-lyase (EC 4.2.1.0), encoded by Annotated_BL225C.CDS.8276 or Annotated_BL225C.CDS.8886.
- NADPH + H+ + 7-methyl-trans-oct-2-enoyl-ACP => NADP + 7-methyl-octanoyl-ACP in the cytosol. 7-methyl-trans-oct-2-enoyl-ACP:NADP+ oxidoreductase (A-specific) (EC 1.3.1.0), encoded by Annotated_BL225C.CDS.12904.
- H+ + Malonyl-acyl-carrierprotein- + 7-methyl-octanoyl-ACP => CO2 + ACP + 9-methyl-3-oxo-decanoyl-ACP in the cytosol. 7-methyl-octanoyl-ACP:malonyl-[acyl-carrier-protein] C-acyltransferase (decarboxylating) (EC 2.3.1.0), encoded by (Annotated_BL225C.CDS.7989 and (Annotated_BL225C.CDS.7910 or Annotated_BL225C.CDS.8884 or Annotated_BL225C.CDS.8885)) or Annotated_BL225C.CDS.10488.
- NADPH + H+ + 9-methyl-3-oxo-decanoyl-ACP <=> NADP + 9-methyl-3-hydroxy-decanoyl-ACP in the cytosol. 9-methyl-3-oxo-decanoyl-ACP:NADP+ oxidoreductase (EC 1.1.1.0), encoded by (Annotated_BL225C.CDS.9974 or Annotated_BL225C.CDS.7476 or Annotated_BL225C.CDS.8579 or Annotated_BL225C.CDS.12239 or Annotated_BL225C.CDS.11895 or Annotated_BL225C.CDS.11781 or Annotated_BL225C.CDS.9510 or Annotated_BL225C.CDS.10534 or Annotated_BL225C.CDS.10604 or Annotated_BL225C.CDS.8758 or Annotated_BL225C.CDS.9282 or Annotated_BL225C.CDS.7908 or Annotated_BL225C.CDS.10198 or Annotated_BL225C.CDS.9513 or Annotated_BL225C.CDS.13631 or Annotated_BL225C.CDS.11763 or Annotated_BL225C.CDS.13170 or Annotated_BL225C.CDS.9484 or Annotated_BL225C.CDS.11895 or Annotated_BL225C.CDS.8583 or Annotated_BL225C.CDS.7583) or (Annotated_BL225C.CDS.10952 or Annotated_BL225C.CDS.11645 or Annotated_BL225C.CDS.3958).
- 9-methyl-3-hydroxy-decanoyl-ACP <=> H2O + 9-methyl-trans-dec-2-enoyl-ACP in the cytosol. 9-methyl-3-hydroxy-decanoyl-ACP hydro-lyase (EC 4.2.1.0), encoded by Annotated_BL225C.CDS.8276 or Annotated_BL225C.CDS.8886.
- NADPH + H+ + 9-methyl-trans-dec-2-enoyl-ACP => NADP + 9-methyl-decanoyl-ACP in the cytosol. 9-methyl-trans-dec-2-enoyl-ACP:NADP+ oxidoreductase (A-specific) (EC 1.3.1.0), encoded by Annotated_BL225C.CDS.12904.
- H+ + Malonyl-acyl-carrierprotein- + 9-methyl-decanoyl-ACP => CO2 + ACP + 11-methyl-3-oxo-dodecanoyl-ACP in the cytosol. 9-methyl-decanoyl-ACP:malonyl-[acyl-carrier-protein] C-acyltransferase (decarboxylating) (EC 2.3.1.0), encoded by (Annotated_BL225C.CDS.7989 and (Annotated_BL225C.CDS.7910 or Annotated_BL225C.CDS.8884 or Annotated_BL225C.CDS.8885)) or Annotated_BL225C.CDS.10488.
- NADPH + H+ + 11-methyl-3-oxo-dodecanoyl-ACP <=> NADP + 11-methyl-3-hydroxy-dodecanoyl-ACP in the cytosol. 11-methyl-3-oxo-dodecanoyl-ACP:NADP+ oxidoreductase (EC 1.1.1.0), encoded by (Annotated_BL225C.CDS.9974 or Annotated_BL225C.CDS.7476 or Annotated_BL225C.CDS.8579 or Annotated_BL225C.CDS.12239 or Annotated_BL225C.CDS.11895 or Annotated_BL225C.CDS.11781 or Annotated_BL225C.CDS.9510 or Annotated_BL225C.CDS.10534 or Annotated_BL225C.CDS.10604 or Annotated_BL225C.CDS.8758 or Annotated_BL225C.CDS.9282 or Annotated_BL225C.CDS.7908 or Annotated_BL225C.CDS.10198 or Annotated_BL225C.CDS.9513 or Annotated_BL225C.CDS.13631 or Annotated_BL225C.CDS.11763 or Annotated_BL225C.CDS.13170 or Annotated_BL225C.CDS.9484 or Annotated_BL225C.CDS.11895 or Annotated_BL225C.CDS.8583 or Annotated_BL225C.CDS.7583) or (Annotated_BL225C.CDS.10952 or Annotated_BL225C.CDS.11645 or Annotated_BL225C.CDS.3958).
- 11-methyl-3-hydroxy-dodecanoyl-ACP <=> H2O + 11-methyl-trans-dodec-2-enoyl-ACP in the cytosol. 11-methyl-3-hydroxy-dodecanoyl-ACP hydro-lyase (EC 4.2.1.0), encoded by Annotated_BL225C.CDS.8276 or Annotated_BL225C.CDS.8886.
- NADPH + H+ + 11-methyl-trans-dodec-2-enoyl-ACP => NADP + 11-methyl-dodecanoyl-ACP in the cytosol. 11-methyl-trans-dodec-2-enoyl-ACP:NADP+ oxidoreductase (A-specific) (EC 1.3.1.0), encoded by Annotated_BL225C.CDS.12904.
- H+ + Malonyl-acyl-carrierprotein- + 11-methyl-dodecanoyl-ACP => CO2 + ACP + 13-methyl-3-oxo-tetra-decanoyl-ACP in the cytosol. 11-methyl-dodecanoyl-ACP:malonyl-[acyl-carrier-protein] C-acyltransferase (decarboxylating) (EC 2.3.1.0), encoded by (Annotated_BL225C.CDS.7989 and (Annotated_BL225C.CDS.7910 or Annotated_BL225C.CDS.8884 or Annotated_BL225C.CDS.8885)) or Annotated_BL225C.CDS.10488.
- NADPH + H+ + 13-methyl-3-oxo-tetra-decanoyl-ACP <=> NADP + 13-methyl-3-hydroxy-tetra-decanoyl-ACP in the cytosol. 13-methyl-3-oxo-tetra-decanoyl-ACP:NADP+ oxidoreductase (EC 1.1.1.0), encoded by (Annotated_BL225C.CDS.9974 or Annotated_BL225C.CDS.7476 or Annotated_BL225C.CDS.8579 or Annotated_BL225C.CDS.12239 or Annotated_BL225C.CDS.11895 or Annotated_BL225C.CDS.11781 or Annotated_BL225C.CDS.9510 or Annotated_BL225C.CDS.10534 or Annotated_BL225C.CDS.10604 or Annotated_BL225C.CDS.8758 or Annotated_BL225C.CDS.9282 or Annotated_BL225C.CDS.7908 or Annotated_BL225C.CDS.10198 or Annotated_BL225C.CDS.9513 or Annotated_BL225C.CDS.13631 or Annotated_BL225C.CDS.11763 or Annotated_BL225C.CDS.13170 or Annotated_BL225C.CDS.9484 or Annotated_BL225C.CDS.11895 or Annotated_BL225C.CDS.8583 or Annotated_BL225C.CDS.7583) or (Annotated_BL225C.CDS.10952 or Annotated_BL225C.CDS.11645 or Annotated_BL225C.CDS.3958).
- 13-methyl-3-hydroxy-tetra-decanoyl-ACP <=> H2O + 13-methyl-trans-tetra-dec-2-enoyl-ACP in the cytosol. 13-methyl-3-hydroxy-tetra-decanoyl-ACP hydro-lyase (EC 4.2.1.0), encoded by Annotated_BL225C.CDS.8276 or Annotated_BL225C.CDS.8886.
- NADPH + H+ + 13-methyl-trans-tetra-dec-2-enoyl-ACP => NADP + 13-methyl-tetra-decanoyl-ACP in the cytosol. 13-methyl-trans-tetra-dec-2-enoyl-ACP:NADP+ oxidoreductase (A-specific) (EC 1.3.1.0), encoded by Annotated_BL225C.CDS.12904.
- H+ + Malonyl-acyl-carrierprotein- + 13-methyl-tetra-decanoyl-ACP => CO2 + ACP + 15-methyl-3-oxo-hexa-decanoyl-ACP in the cytosol. 13-methyl-tetra-decanoyl-ACP:malonyl-[acyl-carrier-protein] C-acyltransferase (decarboxylating) (EC 2.3.1.0), encoded by (Annotated_BL225C.CDS.7989 and (Annotated_BL225C.CDS.7910 or Annotated_BL225C.CDS.8884 or Annotated_BL225C.CDS.8885)) or Annotated_BL225C.CDS.10488.
- NADPH + H+ + 15-methyl-3-oxo-hexa-decanoyl-ACP <=> NADP + 15-methyl-3-hydroxy-hexa-decanoyl-ACP in the cytosol. 15-methyl-3-oxo-hexa-decanoyl-ACP:NADP+ oxidoreductase (EC 1.1.1.0), encoded by (Annotated_BL225C.CDS.9974 or Annotated_BL225C.CDS.7476 or Annotated_BL225C.CDS.8579 or Annotated_BL225C.CDS.12239 or Annotated_BL225C.CDS.11895 or Annotated_BL225C.CDS.11781 or Annotated_BL225C.CDS.9510 or Annotated_BL225C.CDS.10534 or Annotated_BL225C.CDS.10604 or Annotated_BL225C.CDS.8758 or Annotated_BL225C.CDS.9282 or Annotated_BL225C.CDS.7908 or Annotated_BL225C.CDS.10198 or Annotated_BL225C.CDS.9513 or Annotated_BL225C.CDS.13631 or Annotated_BL225C.CDS.11763 or Annotated_BL225C.CDS.13170 or Annotated_BL225C.CDS.9484 or Annotated_BL225C.CDS.11895 or Annotated_BL225C.CDS.8583 or Annotated_BL225C.CDS.7583) or (Annotated_BL225C.CDS.10952 or Annotated_BL225C.CDS.11645 or Annotated_BL225C.CDS.3958).
- 15-methyl-3-hydroxy-hexa-decanoyl-ACP <=> H2O + 15-methyl-trans-hexa-dec-2-enoyl-ACP in the cytosol. 15-methyl-3-hydroxy-hexa-decanoyl-ACP hydro-lyase (EC 4.2.1.0), encoded by Annotated_BL225C.CDS.8276 or Annotated_BL225C.CDS.8886.
- NADPH + H+ + 15-methyl-trans-hexa-dec-2-enoyl-ACP => NADP + 15-methyl-hexa-decanoyl-ACP in the cytosol. 15-methyl-trans-hexa-dec-2-enoyl-ACP:NADP+ oxidoreductase (A-specific) (EC 1.3.1.0), encoded by Annotated_BL225C.CDS.12904.
- CoA + 15-methyl-hexa-decanoyl-ACP => ACP + fa11coa in the cytosol. 15-methyl-hexa-decanoyl-ACP:[acyl-carrier-protein] transferase (EC 2.3.1.0), encoded by unknown gene.
- Glycerol-3-phosphate + fa11coa => CoA + 1-isoheptadecanoyl-sn-glycerol 3-phosphate in the cytosol. isoheptadecanoyl-glycerol-3-phosphate O-acyltransferase (EC 2.3.1.15), encoded by Annotated_BL225C.CDS.1000 and Annotated_BL225C.CDS.7988.
- fa11coa + 1-isoheptadecanoyl-sn-glycerol 3-phosphate => CoA + 1,2-diisoheptadecanoyl-sn-glycerol 3-phosphate in the cytosol. isoheptadecanoyl-1-acylglycerol-3-phosphate O-acyltransferase (EC 2.3.1.51), encoded by Annotated_BL225C.CDS.7271 or Annotated_BL225C.CDS.7185.
- ATP + 1,2-Diisoheptadecanoyl-sn-glycerol <=> ADP + 1,2-diisoheptadecanoyl-sn-glycerol 3-phosphate in the cytosol. isoheptadecanoyl-Diacylglycerol kinase (EC 2.7.1.107), encoded by Annotated_BL225C.CDS.8767.
- 1,2-diisoheptadecanoyl-sn-glycerol 3-phosphate + CTP <=> PPi + CDP-1,2-diisoheptadecanoylglycerol in the cytosol. isoheptadecanoyl-phosphatidate cytidylyltransferase (EC 2.7.7.41), encoded by Annotated_BL225C.CDS.7272 or Annotated_BL225C.CDS.8272.
- L-Serine + CDP-1,2-diisoheptadecanoylglycerol => H+ + CMP + Diisoheptadecanoylphosphatidylserine in the cytosol. isoheptadecanoyl-CDPdiacylglycerol-serine O-phosphatidyltransferase (EC 2.7.8.8), encoded by Annotated_BL225C.CDS.7888 or (Annotated_BL225C.CDS.4598).
- 2 H+ + Diisoheptadecanoylphosphatidylserine <=> CO2 + Diisoheptadecanoylphosphatidylethanolamine in the cytosol. isoheptadecanoyl-phosphatidylserine decarboxylase (EC 4.1.1.65), encoded by Annotated_BL225C.CDS.7887.
- Glycerol-3-phosphate + CDP-1,2-diisoheptadecanoylglycerol <=> CMP + Diisoheptadecanoylphosphatidylglycerophosphate in the cytosol. isoheptadecanoyl-CDPdiacylglycerol:sn-glycerol-3-phosphate 3-phosphatidyltransferase (EC 2.7.8.5), encoded by Annotated_BL225C.CDS.7270 or Annotated_BL225C.CDS.7936.
- H2O + Diisoheptadecanoylphosphatidylglycerophosphate => H+ + Phosphate + Diisoheptadecanoylphosphatidylglycerol in the cytosol. isoheptadecanoyl-Phosphatidylglycerophosphate phosphohydrolase (EC 3.1.3.27), encoded by Annotated_BL225C.CDS.10213.
- NADH + H+ + 15-methyl-trans-hexa-dec-2-enoyl-ACP => NAD + 15-methyl-hexa-decanoyl-ACP in the cytosol. 15-methyl-trans-hexa-dec-2-enoyl-ACP:NAD+ oxidoreductase (A-specific) (EC 1.3.1.0), encoded by (Annotated_BL225C.CDS.7655 or Annotated_BL225C.CDS.10487) or (Annotated_BL225C.CDS.11282).